AGORA2 Bacillus cereus AH1271: Tryptophan metabolism
Organism: Bacillus cereus AH1271
18 reactions and 39 genes.

1. Acetyl Coenzyme A C-Acetyltransferase, EC 2.3.1.9
   2 Acetyl-CoA ⇌ Acetoacetyl-CoA + CoA  (cytosol)
   Genes: BCERE0028_RS24795 or (BCERE0028_RS23390 or BCERE0028_RS16495) or (WP_001077973.1 or BCERE0028_RS16495 or WP_001206340.1 or BCERE0028_RS23390 or WP_000047976.1)

2. anthranilate synthase, EC 4.1.3.27
   chorismate + L-glutamine → anthranilate + L-glutamate + H+ + Pyruvate  (cytosol)
   Genes: 526992.3.4625_1.peg or 526992.3.4626_2.peg

3. anthranilate phosphoribosyltransferase, EC 2.4.2.18
   anthranilate + 5-Phospho-alpha-D-ribose 1-diphosphate → Diphosphate + N-(5-Phospho-D-ribosyl)anthranilate  (cytosol)
   Genes: 526992.3.4627_5.peg

4. phosphoribosylanthranilate isomerase, EC 5.3.1.24
   N-(5-Phospho-D-ribosyl)anthranilate ⇌ 1-(2-Carboxyphenylamino)-1-deoxy-D-ribulose 5-phosphate  (cytosol)
   Genes: 526992.3.4629_6.peg

5. indole-3-glycerol-phosphate synthase, EC 4.1.1.48
   1-(2-Carboxyphenylamino)-1-deoxy-D-ribulose 5-phosphate + H+ → C-(3-Indolyl)-glycerol 3-phosphate + CO2 + H2O  (cytosol)
   Genes: 526992.3.4628_9.peg

6. tryptophan synthase (indoleglycerol phosphate), EC 4.2.1.20
   C-(3-Indolyl)-glycerol 3-phosphate + L-serine → Glyceraldehyde 3-phosphate + H2O + L-tryptophan  (cytosol)
   Genes: 526992.3.4630_11.peg or 526992.3.4631_10.peg

7. (1S,2R)-1-C-(indol-3-yl)glycerol 3-phosphate, EC 4.2.1.20
   C-(3-Indolyl)-glycerol 3-phosphate ⇌ Glyceraldehyde 3-phosphate + Indole  (cytosol)
   Genes: (BCERE0028_RS05745 and BCERE0028_RS05740) or BCERE0028_RS20575

8. tryptophan synthase (indole), EC 4.2.1.122, 4.2.1.20
   Indole + L-serine → H2O + L-tryptophan  (cytosol)
   Genes: (BCERE0028_RS05740 and BCERE0028_RS05745) or BCERE0028_RS20575

9. Tryptophan 2-monooxygenase, EC 1.13.12.3
   O2 + L-tryptophan → CO2 + H2O + Indole-3-acetamide  (cytosol)
   Genes: BCERE0028_RS08815 or BCERE0028_RS09290

10. L-Tryptophan:Oxygen 2, 3-Oxidoreductase (Decyclizing), EC 1.13.11.11, 1.13.11.52
   O2 + L-tryptophan → N-formyl-L-kynurenine  (cytosol)
   Genes: (WP_000661950.1 or BCERE0028_RS12515) or (WP_000661950.1 or BCERE0028_RS12515)

11. N-Formyl-L-Kynurenine Amidohydrolase, EC 3.5.1.9
   N-formyl-L-kynurenine + H2O → L-kynurenine + Formate + H+  (cytosol)
   Genes: BCERE0028_RS12520

12. anthranilate synthase 2, EC 4.1.3.27
   chorismate + Ammonium → anthranilate + H2O + H+ + Pyruvate  (cytosol)
   Genes: (BCERE0028_RS05720 and BCERE0028_RS05715) or (BCERE0028_RS10460 or WP_000312646.1)

13. 5-(2-Formylethyl)-4,6-dihydroxypicolinate: NADP+ Oxidoreductase
   5-(beta-Formylethyl)-4,6-dihydroxypicolinate + H2O + NADP+ ⇌ 5-(beta-Carboxyethyl)-4,6-dihydroxypicolinate + 2 H+ + NADPH  (cytosol)
   Genes: BCERE0028_RS11100 or BCERE0028_RS18095 or WP_000570355.1 or WP_000414853.1

14. 5-(2-Formylethyl)-4,6-dihydroxypicolinate: NAD+ Oxidoreductase
   5-(beta-Formylethyl)-4,6-dihydroxypicolinate + H2O + NAD+ ⇌ 5-(beta-Carboxyethyl)-4,6-dihydroxypicolinate + 2 H+ + NADH  (cytosol)
   Genes: WP_000414853.1 or WP_000570355.1 or BCERE0028_RS18095 or BCERE0028_RS11100

15. 3-Hydroxy-L-Kynurenine Hydrolase, EC 3.7.1.3
   H2O + 3-hydroxy-L-kynurenine → 3-hydroxyanthranilate + L-alanine  (cytosol)
   Genes: WP_000276311.1 or BCERE0028_RS12525

16. Catalase, EC 1.11.1.6
   2 3-hydroxyanthranilate + 4 O2 → Cinnavalininate + 2 Hydrogen peroxide + 4 H+ + 2 superoxide  (cytosol)
   Genes: WP_001069175.1 or WP_000500337.1 or BCERE0028_RS05320 or WP_000344198.1 or BCERE0028_RS13780

17. Picolinic Acid Decarboxylase, EC 4.1.1.45
   cis,cis-2-amino-3-(3-oxoprop-1-enyl)but-2-enedioate + H+ → 2-aminomuconate 6-semialdehyde(1-) + CO2  (cytosol)
   Genes: WP_000108821.1

18. serotonin O-methyltransferase
   5-Methyltetrahydrofolate + Serotonin ⇌ 5-Methoxytryptamine + H+ + 5,6,7,8-Tetrahydrofolate  (cytosol)
   Genes: BCERE0028_RS05580 or WP_000428860.1